Glutamate metabolism in Escherichia coli 10 0821
Subsystem of AGORA2 Escherichia coli 10 0821, a genome-scale metabolic model of Escherichia coli 10 0821, version 2.01. It holds 12 reactions and 25 genes.

- D-Glutamate <-> 5-Oxo-D-proline + Water in the cytosol. D-Glutamate hydro-lyase (cyclizing), encoded by BD73_RS08525.
- D-Glutamate <-> L-glutamate in the cytosol. glutamate racemase (EC 5.1.1.3), encoded by 1005469.3.63.peg.
- 4-Aminobutanoate + 2-Oxoglutarate <-> L-glutamate + Succinic semialdehyde in the cytosol. 4-aminobutyrate transaminase (EC 2.6.1.19), encoded by BD73_RS14835 or BD73_RS08310.
- 2-Oxoglutarate + L-alanine <-> L-glutamate + Pyruvate in the cytosol. L-Alanine Transaminase (EC 2.6.1.2), encoded by 1005469.3.3032.peg.
- ATP + L-glutamate + proton <-> ADP + L-Glutamyl 1-phosphate in the cytosol. ATP:L-glutamate 1-phosphotransferase, encoded by BD73_RS06960 or WP_001301560.1.
- ATP + L-glutamate + Ammonium -> ADP + L-glutamine + proton + hydrogenphosphate in the cytosol. Glutamine Synthetase (EC 6.3.1.2), encoded by 1005469.3.4608_18.peg.
- L-glutamine + Water -> L-glutamate + Ammonium in the cytosol. glutaminase (EC 1.4.1.13, 1.4.7.1, 3.5.1.2, 3.5.1.38, 4.3.3.6, 6.3.4.2, 6.3.5.2, 6.3.5.4, 6.3.5.5), encoded by 1005469.3.2164.peg or 1005469.3.800.peg.
- L-glutamate + proton -> 4-Aminobutanoate + Carbon dioxide in the cytosol. Glutamate Decarboxylase (EC 4.1.1.15), encoded by (BD73_RS0124845 or BD73_RS0125800 or WP_000000327.1 or WP_000000326.1 or BD73_RS00030 or WP_000372239.1) or (WP_000978640.1 or WP_032287778.1).
- 2 L-glutamate + Nicotinamide adenine dinucleotide phosphate <-> 2-Oxoglutarate + L-glutamine + proton + Nicotinamide adenine dinucleotide phosphate - reduced in the cytosol. L-Glutamate:NADP+ oxidoreductase (transaminating) (EC 1.4.1.13), encoded by (BD73_RS08470 or BD73_RS05630) and BD73_RS05635.
- 2-Oxoglutarate + L-glutamine + proton + Nicotinamide adenine dinucleotide - reduced -> 2 L-glutamate + Nicotinamide adenine dinucleotide in the cytosol. glutamate synthase (NADH2) (EC 1.4.1.13), encoded by 1005469.3.3656_2.peg or 1005469.3.3980_1.peg or 1005469.3.3981_2.peg.
- 1-Pyrroline-5-carboxylate + 2 Water + Nicotinamide adenine dinucleotide -> L-glutamate + proton + Nicotinamide adenine dinucleotide - reduced in the cytosol. 1-pyrroline-5-carboxylate dehydrogenase (EC 1.5.1.12), encoded by BD73_RS17090.
- L-Glutamate 5-semialdehyde + Water + Nicotinamide adenine dinucleotide -> L-glutamate + 2 proton + Nicotinamide adenine dinucleotide - reduced in the cytosol. 1-pyrroline-5-carboxylate dehydrogenase (EC 1.5.1.12), encoded by BD73_RS17090.